Pathway: Steroid degradation - Pectobacterium parmentieri WPP163
KEGG pathway pwa00984
Organism: Pectobacterium parmentieri WPP163 (Prokaryotes > Bacteria > Enterobacteria > Pectobacterium)
Derived from the reference map by orthology, which does not show that the pathway is active here.
Class: Metabolism > Xenobiotics biodegradation and metabolism

## Reactions
* 3-[(3aS,4S,5R,7aS)-5-Hydroxy-7a-methyl-1-oxooctahydro-1H-inden-4-yl]-3-oxopropanoyl-CoA => Acetyl-CoA + (3aS,4S,5R,7aS)-5-Hydroxy-7a-methyl-1-oxooctahydro-1H-indene-4-carboxyl-CoA. 3-[(3aS,4S,5R,7aS)-5-Hydroxy-7a-methyl-1-oxooctahydro-1H-inden-4-yl]-3-oxopropanoyl-CoA + CoA <=> (3aS,4S,5R,7aS)-5-Hydroxy-7a-methyl-1-oxooctahydro-1H-indene-4-carboxyl-CoA + Acetyl-CoA (R13479, EC 2.3.1.16). Catalysed by acetyl-CoA acyltransferase: Pecwa_1443, Pecwa_4235.
* 9-Carboxy-6-methyl-3,7-dioxononanoyl-CoA => Acetyl-CoA + 7-Carboxy-4-methyl-5-oxoheptanoyl-CoA. 9-Carboxy-6-methyl-3,7-dioxononanoyl-CoA + CoA <=> 7-Carboxy-4-methyl-5-oxoheptanoyl-CoA + Acetyl-CoA (R13483, EC 2.3.1.16). Catalysed by acetyl-CoA acyltransferase: Pecwa_1443, Pecwa_4235.
* 3,24-Dioxocholest-4-en-26-oyl-CoA => Propanoyl-CoA + 3-Oxochol-4-en-24-oyl-CoA. 3,24-Dioxocholest-4-en-26-oyl-CoA + CoA <=> 3-Oxochol-4-en-24-oyl-CoA + Propanoyl-CoA (R13467, EC 2.3.1.16). Catalysed by acetyl-CoA acyltransferase: Pecwa_1443, Pecwa_4235.
* 3,22-Dioxochol-4-en-24-oyl-CoA => Acetyl-CoA + 3-Oxopregnene-20-carboxyl-CoA. 3,22-Dioxochol-4-en-24-oyl-CoA + CoA <=> 3-Oxopregnene-20-carboxyl-CoA + Acetyl-CoA (R13471, EC 2.3.1.16). Catalysed by acetyl-CoA acyltransferase: Pecwa_1443, Pecwa_4235.
